# Degradation of aromatic compounds - Neogale vison (American mink)
KEGG pathway nvs01220
Organism: Neogale vison (American mink) (Eukaryotes > Animals > Mammals > Carnivora)
Projected from a reference pathway through KEGG orthologs, so not all of it need apply to this organism.
Class: Pathway map

## Reactions
- epsilon-Caprolactone => 6-Hydroxyhexanoic acid. epsilon-Caprolactone + H2O <=> 6-Hydroxyhexanoic acid (R03751, EC 3.1.1.17). Catalysed by gluconolactonase: RGN (122897075).
- 6-Hydroxyhexanoic acid => Adipate semialdehyde. 6-Hydroxyhexanoic acid + NADP+ <=> Adipate semialdehyde + NADPH + H+ (R05231, EC 1.1.1.2). Catalysed by alcohol dehydrogenase (NADP+): AKR1A1 (122899906).
- 1-Hydroxymethylnaphthalene => 1-Naphthaldehyde. 1-Hydroxymethylnaphthalene + NAD+ <=> 1-Naphthaldehyde + NADH + H+ (R06917, EC 1.1.1.1). Catalysed by S-(hydroxymethyl)glutathione dehydrogenase / alcohol dehydrogenase: 122889357.
- (2-Naphthyl)methanol => 2-Naphthaldehyde. (2-Naphthyl)methanol + NAD+ <=> 2-Naphthaldehyde + NADH + H+ (R06927, EC 1.1.1.1). Catalysed by S-(hydroxymethyl)glutathione dehydrogenase / alcohol dehydrogenase: 122889357.
